Secondary transporters in an organism or community that the file does not name
Subsystem of SRR9219833.asm1 (Gibbons-Lab/2021_microbiome_course_data), a genome-scale metabolic model of an organism or community that the file does not name. It holds 6 reactions and 3 genes.
The model file names no subsystems; reactions are grouped by the subsystem or pathway that their identifiers have in BiGG, VMH, KEGG or MetaCyc, so a group may be only a fragment of its pathway.

1. CELBt2
   Cellobiose [extracellular space] + H+ [extracellular space] -> Cellobiose [cytosol] + H+ [cytosol]
   Genes: k141_7_9

2. 2-dehydro-3-deoxy-D-gluconate transport via proton symport, reversible
   2-Dehydro-3-deoxy-D-gluconate [extracellular space] + H+ [extracellular space] -> 2-Dehydro-3-deoxy-D-gluconate [cytosol] + H+ [cytosol]

3. GALt2_3
   Beta D-Galactose [extracellular space] + H+ [extracellular space] -> Beta D-Galactose [cytosol] + H+ [cytosol]
   Genes: k141_7_9

4. GLCAt2
   Alpha D-glucose [extracellular space] + H+ [extracellular space] -> Alpha D-glucose [cytosol] + H+ [cytosol]
   Genes: k141_7_9

5. D sorbitol transport in via proton symport
   H+ [extracellular space] + D-Sorbitol [extracellular space] -> H+ [cytosol] + D-Sorbitol [cytosol]
   Genes: k141_37_43 or k141_7_9

6. XANt3
   Uracil [extracellular space] + Xanthine [extracellular space] -> Uracil [cytosol] + Xanthine [cytosol]
   Genes: k141_39_316